A KEGG organism pathway
Organism: Arthrobacter sp. Helios (Prokaryotes > Bacteria > Actinomycetota > Arthrobacter)
The steps and any description are KEGG's general ones. This genome's genes are matched to them by orthology.
Only part of this genome's gene assignments is listed here.

Interactions and regulation (reference wiring, genes placed by orthology)
Vancomycin is linked to ArtHe_16265 [vanSAc] (relation type not given).

Genes
mraY (ArtHe_04400): phospho-N-acetylmuramoyl-pentapeptide-transferase [K01000; EC 2.7.8.13]
alr (ArtHe_10270): alanine racemase [K01775; EC 5.1.1.1]
murG (ArtHe_04415): UDP-N-acetylglucosamine--N-acetylmuramyl-(pentapeptide) pyrophosphoryl-undecaprenol N-acetylglucosamine transferase [K02563; EC 2.4.1.227]
ArtHe_16265: HAMP domain-containing histidine kinase [K18351; EC 2.7.13.3]

This pathway is Vancomycin resistance - Arthrobacter sp. Helios.
KEGG pathway artl01502
Class: Human Diseases > Drug resistance: antimicrobial
